One subsystem of GCA_025147485.1 (dienerlab/2026_strain_course), a genome-scale metabolic model of an organism or community that the file does not name: 26 reactions and 3 genes.

reaction | equation | compartment | EC | gene rule | PMID
Adenosine 5'-monophosphate phosphohydrolase | H2O + AMP → Phosphate + Adenosine | cytosol | 3.1.3.5 | CP102263_1_1526 | -
Adenosine:phosphate alpha-D-ribosyltransferase | Phosphate + Adenosine ⇌ Adenine + Ribose 1-phosphate | cytosol | 2.4.2.1 | CP102263_1_1694 or CP102263_1_1890 | -
Deoxyadenosine:orthophosphate ribosyltransferase | Phosphate + Deoxyadenosine ⇌ Adenine + deoxyribose-1-phosphate | cytosol | 2.4.2.1 | CP102263_1_1694 or CP102263_1_1890 | -
Deoxyguanosine:orthophosphate ribosyltransferase | Phosphate + Deoxyguanosine ⇌ Guanine + deoxyribose-1-phosphate | cytosol | 2.4.2.1 | CP102263_1_1694 or CP102263_1_1890 | -
guanosine:phosphate alpha-D-ribosyltransferase | Phosphate + Guanosine ⇌ Ribose 1-phosphate + Guanine | cytosol | 2.4.2.1 | CP102263_1_1694 or CP102263_1_1890 | -
inosine:phosphate alpha-D-ribosyltransferase | Phosphate + Inosine ⇌ Ribose 1-phosphate + HYXN | cytosol | 2.4.2.1 | CP102263_1_1694 or CP102263_1_1890 | -
Deoxyinosine:orthophosphate ribosyltransferase | Phosphate + Deoxyinosine ⇌ HYXN + deoxyribose-1-phosphate | cytosol | 2.4.2.1 | CP102263_1_1694 or CP102263_1_1890 | -
deoxyuridine:orthophosphate 2-deoxy-D-ribosyltransferase | Phosphate + Deoxyuridine ⇌ Uracil + deoxyribose-1-phosphate | cytosol | 2.4.2.1 | CP102263_1_1694 or CP102263_1_1890 | -
purine-nucleoside:phosphate ribosyltransferase | Phosphate + Nebularine ⇌ Ribose 1-phosphate + Purine | cytosol | 2.4.2.1 | CP102263_1_1694 or CP102263_1_1890 | -
Cytidine-5'-monophosphate phosphohydrolase | H2O + CMP → Phosphate + Cytidine | cytosol | 3.1.3.5 | CP102263_1_1526 | -
Uridine 5'-monophosphate phosphohydrolase | H2O + UMP → Phosphate + Uridine | cytosol | 3.1.3.5 | CP102263_1_1526 | -
Inosine 5'-monophosphate phosphohydrolase | H2O + IMP → Phosphate + Inosine | cytosol | 3.1.3.5 | CP102263_1_1526 | -
Guanosine 5'-monophosphate phosphohydrolase | H2O + GMP → Phosphate + Guanosine | cytosol | 3.1.3.5 | CP102263_1_1526 | -
Thymidylate 5'-phosphohydrolase | H2O + dTMP → Phosphate + Thymidine | cytosol | 3.1.3.5 | CP102263_1_1526 | -
2'-Deoxycytidine 5'-monophosphate phosphohydrolase | H2O + dCMP → Phosphate + Deoxycytidine | cytosol | 3.1.3.5 | CP102263_1_1526 | -
2'-Deoxyguanosine 5'-monophosphate phosphohydrolase | H2O + dGMP → Phosphate + Deoxyguanosine | cytosol | 3.1.3.5 | CP102263_1_1526 | -
2'-Deoxyadenosine 5'-monophosphate phosphohydrolase | H2O + dAMP → Phosphate + Deoxyadenosine | cytosol | 3.1.3.5 | CP102263_1_1526 | -
2'-Deoxyuridine 5'-monophosphate phosphohydrolase | H2O + dUMP → Phosphate + Deoxyuridine | cytosol | 3.1.3.5 | CP102263_1_1526 | -
Nicotinamide ribonucleotide phosphohydrolase | H2O + Nicotinamide ribonucleotide → Phosphate + N-Ribosylnicotinamide | cytosol | 3.1.3.5 | CP102263_1_1526 | -
N-Ribosylnicotinamide:orthophosphate ribosyltransferase | Phosphate + N-Ribosylnicotinamide → H+ + Ribose 1-phosphate + Nicotinamide | cytosol | 2.4.2.1 | CP102263_1_1694 or CP102263_1_1890 | -
Xanthosine 5'-phosphate phosphohydrolase | H2O + XMP → Phosphate + Xanthosine | cytosol | 3.1.3.5 | CP102263_1_1526 | -
Xanthosine:orthophosphate ribosyltransferase | Phosphate + Xanthosine → Ribose 1-phosphate + XAN | cytosol | 2.4.2.1 | CP102263_1_1694 or CP102263_1_1890 | -
Nicotinate D-ribonucleotide phosphohydrolase | H2O + Nicotinate ribonucleotide → Phosphate + Nicotinate D-ribonucleoside | cytosol | 3.1.3.5 | CP102263_1_1526 | -
Nicotinate D-ribonucleoside:orthophosphate ribosyltransferase | Phosphate + Nicotinate D-ribonucleoside → H+ + Ribose 1-phosphate + Niacin | cytosol | 2.4.2.1 | CP102263_1_1694 or CP102263_1_1890 | -
5'-ribonucleotide phosphohydrolase | H2O + 5'-Ribonucleotide → H+ + Phosphate + Ribonucleoside | cytosol | 3.1.3.5 | CP102263_1_1526 | -
5'-nucleotidase (dIMP) | H2O + dIMP → Phosphate + Deoxyinosine | cytosol | 3.1.3.5 | CP102263_1_1526 | -

Genes: CP102263_1_1526, CP102263_1_1694, CP102263_1_1890

Subsystem: guanosine nucleotides degradation III